Tropane, piperidine and pyridine alkaloid biosynthesis in Bordetella bronchiseptica (strain ATCC BAA-588 / NCTC 13252 / RB50)
Subsystem of Path2Models BMID000000141577, a genome-scale metabolic model of Bordetella bronchiseptica (strain ATCC BAA-588 / NCTC 13252 / RB50). It holds 3 reactions and 17 genes.
The model assigns no subsystems; reactions are grouped by the KEGG pathway of their KEGG reaction, so a group may be only a fragment of its pathway. Arrows are two-way because the pipeline did not curate directions.

1. L-Phenylalanine:2-oxoglutarate aminotransferase (MNXR32168_i), EC 2.6.1.1, 2.6.1.24, 2.6.1.42, 2.6.1.5, 2.6.1.57, 2.6.1.58, 2.6.1.60, 2.6.1.7, 2.6.1.9
   2-oxoglutarate + L-phenylalanine <-> keto-phenylpyruvate + L-glutamate  (intracellular)
   Genes: BB1182 or BB2272 or BB3171 or BB4855 or BB1045 or BB3306 or BB3570 or BB4722 or MetaCyc_BB2272_MONOMER or MetaCyc_BB1182_MONOMER or MetaCyc_BB0687_MONOMER or MetaCyc_BB4722_MONOMER or MetaCyc_BB4736_MONOMER or MetaCyc_BB1045_MONOMER or MetaCyc_BB3306_MONOMER or MetaCyc_BB3570_MONOMER

2. L-phenylalanine:pyruvate aminotransferase (MNXR8072_i), EC 2.6.1.58
   pyruvate + L-phenylalanine <-> keto-phenylpyruvate + L-alanine zwitterion  (intracellular)
   Genes: BB1045 or BB1182 or BB2272 or BB3171 or BB3306 or BB3570 or BB4722 or BB4855

3. L-lysine carboxy-lyase (cadaverine-forming) (MNXR3346_i), EC 4.1.1.18
   H(+) + L-lysinium(1+) <-> CO(2) + cadaverine  (intracellular)
   Genes: MetaCyc_BB0252_MONOMER

Genes: BB1182, BB2272, BB3171, BB4855, BB1045, BB3306, BB3570, BB4722, MetaCyc_BB2272_MONOMER, MetaCyc_BB1182_MONOMER, MetaCyc_BB0687_MONOMER, MetaCyc_BB4722_MONOMER, MetaCyc_BB4736_MONOMER, MetaCyc_BB1045_MONOMER, MetaCyc_BB3306_MONOMER, MetaCyc_BB3570_MONOMER, MetaCyc_BB0252_MONOMER